Skeletal Muscle ['T1(81436)'] (ACabbia/tissueModels-distance): Squalene and cholesterol synthesis
Organism: an organism or community that the file does not name
4 reactions and 4 genes.
The model file names no subsystems; reactions are grouped by the subsystem or pathway that their identifiers have in BiGG, VMH, KEGG or MetaCyc, so a group may be only a fragment of its pathway.

reaction | equation | compartment | EC | gene rule | PMID
DSREDUCr: Desmosterol reductase | desmosterol + H+ + NADPH(4-) => cholesterol + NADP(3-) | endoplasmic reticulum | - | HGNC:2859 | -
MEVK1c: mevalonate kinase (atp) cytosol | ATP(4-) + (R)-mevalonate => (R)-5-phosphonatomevalonate(3-) + ADP(3-) + H+ | cytoplasm | - | HGNC:7530 | -
PMEVKc: phosphomevalonate kinase, cytosol | (R)-5-phosphonatomevalonate(3-) + ATP(4-) => (R)-5-diphosphomevalonic acid + ADP(3-) | cytoplasm | - | HGNC:9141 | -
DPMVDc: diphosphomevalonate decarboxylase, cytosol | (R)-5-diphosphomevalonic acid + ATP(4-) => ADP(3-) + CO2 + isopentenyl diphosphate(3-) + phosphate | cytoplasm | - | HGNC:7529 | -

Genes: HGNC:7529, HGNC:2859, HGNC:7530, HGNC:9141